AGORA2 Escherichia coli KTE232: Geraniol degradation
Organism: Escherichia coli KTE232
4 reactions and 8 genes.

1. geranyl-diphosphate diphosphate-lyase [(3R)-linalool-forming] (GDPDPL)
   Geranyl diphosphate + H2O ⇌ (3R)-Linalool + Diphosphate  (cytosol)
   Genes: WP_000424181.1 or WGQ_RS16860

2. geranial:NAD+ oxidoreductase (GRNLOR)
   H2O + NAD+ + trans-Citral ⇌ Geranic acid + 2 H+ + NADH  (cytosol)
   Genes: WP_000799956.1 or WGQ_RS04710

3. 3-hydroxy-5-methylhex-4-enoyl-CoA:NAD+ oxidoreductase (HMHOR)
   3-Hydroxy-5-methylhex-4-enoyl-CoA + NAD+ ⇌ 5-Methyl-3-oxo-4-hexenoyl-CoA + H+ + NADH  (cytosol)
   Genes: WGQ_RS02730 or WGQ_RS09920

4. 3-hydroxy-3-(4-methylpent-3-en-1-yl)glutaryl-CoA acetate-lyase (HMPGCOAAL)
   3-Hydroxy-3-(4-methylpent-3-en-1-yl)glutaryl-CoA ⇌ 7-Methyl-3-oxo-6-octenoyl-CoA + Acetate  (cytosol)
   Genes: WGQ_RS05705 or WP_000224714.1

Genes: WP_000424181.1, WGQ_RS16860, WP_000799956.1, WGQ_RS04710, WGQ_RS02730, WGQ_RS09920, WGQ_RS05705, WP_000224714.1